One subsystem of KBase model GCF_000972245.3, a genome-scale metabolic model of Priestia filamentosa: 5 reactions and 16 genes.
The model file names no subsystems; reactions are grouped by the subsystem or pathway that their identifiers have in BiGG, VMH, KEGG or MetaCyc, so a group may be only a fragment of its pathway.

- NAD + Glycerol <-> NADH + H+ + Glycerone in the cytosol. glycerol:NAD+ 2-oxidoreductase (EC 1.1.1.6), encoded by BEH_RS04950.
- ATP + Glycerone <-> ADP + H+ + Glycerone-phosphate in the cytosol. ATP:glycerone phosphotransferase (EC 2.7.1.29), encoded by BEH_RS03015.
- ATP + Glycerol <-> ADP + H+ + Glycerol-3-phosphate in the cytosol. ATP:glycerol 3-phosphotransferase (EC 2.7.1.30), encoded by BEH_RS03215.
- NAD + Glycerol <-> NADH + H+ + D-Glyceraldehyde in the cytosol. Glycerol:NAD+ oxidoreductase (EC 1.1.1.-, 1.1.1.1, 1.1.1.21), encoded by BEH_RS12810 and BEH_RS12830 and BEH_RS10625 and BEH_RS13935 and BEH_RS14045.
- H2O + NAD + D-Glyceraldehyde -> NADH + 2 H+ + Glycerate in the cytosol. D-Glyceraldehyde:NAD+ oxidoreductase (EC 1.2.1.3), encoded by BEH_RS14635 and BEH_RS11990 and BEH_RS13115 and BEH_RS13495 and BEH_RS03245 and BEH_RS09465 and BEH_RS02425 and BEH_RS13365.

Genes: BEH_RS04950, BEH_RS03215, BEH_RS12810, BEH_RS12830, BEH_RS10625, BEH_RS13935, BEH_RS14045, BEH_RS03015, BEH_RS14635, BEH_RS11990, BEH_RS13115, BEH_RS13495, BEH_RS03245, BEH_RS09465, BEH_RS02425, BEH_RS13365

Subsystem: Glycerolipid metabolism